Published model iYL1228: Nucleotides and nucleic acids
Organism: Klebsiella pneumoniae subsp. pneumoniae MGH 78578
1 reaction and 4 genes.
The model file names no subsystems; reactions are grouped by the subsystem or pathway that their identifiers have in BiGG, VMH, KEGG or MetaCyc, so a group may be only a fragment of its pathway.

1. uricase, EC 1.7.3.3
   2 H2O + O2 + Urate -> Allantoin + CO2 + Hydrogen peroxide  (cytoplasm)
   Genes: KPN_01663 and KPN_01666 and KPN_01665 and KPN_01788

Genes: KPN_01663, KPN_01666, KPN_01665, KPN_01788